# Biosynthesis of nucleotide sugars - Thermosipho sp. 1070
KEGG pathway ther01250
Organism: Thermosipho sp. 1070 (Prokaryotes > Bacteria > Thermotogota > Thermosipho)
The steps and any description are KEGG's general ones. This genome's genes are matched to them by orthology.
Class: Pathway map

## UDP-MurNAc biosynthesis, Fru-6P => UDP-MurNAc (module M00995, complete in this genome)
(1) D-Fructose 6-phosphate => D-Glucosamine 6-phosphate. L-Glutamine + D-Fructose 6-phosphate <=> L-Glutamate + D-Glucosamine 6-phosphate (R00768, EC 2.6.1.16). Catalysed by glutamine---fructose-6-phosphate transaminase (isomerizing): Y592_03125, Y592_04900.
(2) D-Glucosamine 6-phosphate => alpha-D-Glucosamine 1-phosphate. alpha-D-Glucosamine 1-phosphate <=> D-Glucosamine 6-phosphate (R02060, EC 5.4.2.10). Catalysed by phosphoglucosamine mutase: glmM (Y592_08020).
(3) alpha-D-Glucosamine 1-phosphate => N-Acetyl-alpha-D-glucosamine 1-phosphate. Acetyl-CoA + alpha-D-Glucosamine 1-phosphate <=> CoA + N-Acetyl-alpha-D-glucosamine 1-phosphate (R05332, EC 2.3.1.157). Catalysed by bifunctional UDP-N-acetylglucosamine pyrophosphorylase / glucosamine-1-phosphate N-acetyltransferase: glmU (Y592_01960).
(4) N-Acetyl-alpha-D-glucosamine 1-phosphate => UDP-N-acetyl-alpha-D-glucosamine. UTP + N-Acetyl-alpha-D-glucosamine 1-phosphate <=> Diphosphate + UDP-N-acetyl-alpha-D-glucosamine (R00416, EC 2.7.7.23). Catalysed by bifunctional UDP-N-acetylglucosamine pyrophosphorylase / glucosamine-1-phosphate N-acetyltransferase: glmU.
(5) UDP-N-acetyl-alpha-D-glucosamine => UDP-N-acetyl-3-(1-carboxyvinyl)-D-glucosamine. Phosphoenolpyruvate + UDP-N-acetyl-alpha-D-glucosamine <=> UDP-N-acetyl-3-(1-carboxyvinyl)-D-glucosamine + Orthophosphate (R00660, EC 2.5.1.7). Catalysed by UDP-N-acetylglucosamine 1-carboxyvinyltransferase: Y592_07275.
(6) UDP-N-acetyl-3-(1-carboxyvinyl)-D-glucosamine => UDP-N-acetylmuramate. UDP-N-acetylmuramate + NAD+ <=> UDP-N-acetyl-3-(1-carboxyvinyl)-D-glucosamine + NADH + H+ (R03191, EC 1.3.1.98). Catalysed by UDP-N-acetylmuramate dehydrogenase: Y592_08255. Alternatively: UDP-N-acetylmuramate + NADP+ <=> UDP-N-acetyl-3-(1-carboxyvinyl)-D-glucosamine + NADPH + H+ (R03192, EC 1.3.1.98). Catalysed by UDP-N-acetylmuramate dehydrogenase: Y592_08255.

## GDP-D-Rha4N biosynthesis, Fru-6P => GDP-D-Rha4N (module M01006, complete in this genome)
(1) D-Fructose 6-phosphate <=> D-Mannose 6-phosphate. D-Mannose 6-phosphate <=> D-Fructose 6-phosphate (R00772, EC 5.3.1.8). Catalysed by mannose-6-phosphate isomerase: Y592_08285.
(2) D-Mannose 6-phosphate <=> D-Mannose 1-phosphate (R01818, EC 5.4.2.8). Catalysed by phosphomannomutase: Y592_06415.
(3) D-Mannose 1-phosphate => GDP-mannose. GTP + D-Mannose 1-phosphate <=> Diphosphate + GDP-mannose (R00885, EC 2.7.7.13). Catalysed by mannose-1-phosphate guanylyltransferase: Y592_03920.
(4) GDP-mannose => GDP-4-dehydro-6-deoxy-D-mannose. GDP-mannose <=> GDP-4-dehydro-6-deoxy-D-mannose + H2O (R00888, EC 4.2.1.47). Catalysed by GDPmannose 4,6-dehydratase: Y592_04210.
(5) GDP-4-dehydro-6-deoxy-D-mannose => GDP-4-amino-4,6-dideoxy-alpha-D-mannose. GDP-4-amino-4,6-dideoxy-alpha-D-mannose + 2-Oxoglutarate <=> GDP-4-dehydro-6-deoxy-D-mannose + L-Glutamate (R10460, EC 2.6.1.102). Catalysed by perosamine synthetase: Y592_00965.

## UDP-L-FucNAc biosynthesis, UDP-GlcNAc => UDP-L-FucNAc (module M00923, complete in this genome)
(1) UDP-N-acetyl-alpha-D-glucosamine => UDP-2-acetamido-2,6-dideoxy-beta-L-arabino-hexos-4-ulose. UDP-N-acetyl-alpha-D-glucosamine <=> UDP-2-acetamido-2,6-dideoxy-beta-L-arabino-hexos-4-ulose + H2O (R09697, EC 4.2.1.115). Catalysed by UDP-N-acetylglucosamine 4,6-dehydratase: Y592_04255.
(2) UDP-2-acetamido-2,6-dideoxy-beta-L-arabino-hexos-4-ulose <=> UDP-2-acetamido-2,6-dideoxy-beta-L-lyxo-4-hexulose (R12553, EC 1.1.1.367). Catalysed by UDP-2-acetamido-2,6-beta-L-arabino-hexul-4-ose reductase: Y592_04250.
(3) UDP-2-acetamido-2,6-dideoxy-beta-L-lyxo-4-hexulose => UDP-2-acetamido-2,6-dideoxy-beta-L-talose. UDP-2-acetamido-2,6-dideoxy-beta-L-lyxo-4-hexulose + NADPH + H+ <=> UDP-2-acetamido-2,6-dideoxy-beta-L-talose + NADP+ (R12552, EC 1.1.1.367). Catalysed by UDP-2-acetamido-2,6-beta-L-arabino-hexul-4-ose reductase: Y592_04250.
(4) UDP-2-acetamido-2,6-dideoxy-beta-L-talose <=> UDP-N-acetyl-beta-L-fucosamine (R10676, EC 5.1.3.28). Catalysed by UDP-N-acetyl-L-fucosamine synthase: Y592_04245.

## UDP-ManNAc3NAcA biosynthesis, UDP-GlcNAc => UDP-ManNAc3NAcA (module M01035, partly present)
(1) UDP-N-acetyl-alpha-D-glucosamine => UDP-N-acetyl-2-amino-2-deoxy-D-glucuronate. UDP-N-acetyl-alpha-D-glucosamine + 2 NAD+ + H2O <=> UDP-N-acetyl-2-amino-2-deoxy-D-glucuronate + 2 NADH + 2 H+ (R00421, EC 1.1.1.136). Catalysed by UDP-N-acetyl-D-glucosamine dehydrogenase: Y592_07560.
(2) UDP-N-acetyl-2-amino-2-deoxy-D-glucuronate => UDP-2-acetamido-2-deoxy-alpha-D-ribo-hex-3-uluronate. UDP-N-acetyl-2-amino-2-deoxy-D-glucuronate + NAD+ <=> UDP-2-acetamido-2-deoxy-alpha-D-ribo-hex-3-uluronate + NADH + H+ (R10140, EC 1.1.1.335). Catalysed by UDP-N-acetyl-2-amino-2-deoxyglucuronate dehydrogenase: Y592_06070.
(3) UDP-2-acetamido-2-deoxy-alpha-D-ribo-hex-3-uluronate => UDP-2-acetamido-3-amino-2,3-dideoxy-alpha-D-glucuronate. Reaction R10141. No gene is listed for this step.
(4) UDP-2-acetamido-3-amino-2,3-dideoxy-alpha-D-glucuronate => UDP-2,3-diacetamido-2,3-dideoxy-alpha-D-glucuronate. Reaction R10100. No gene is listed for this step.
(5) UDP-2,3-diacetamido-2,3-dideoxy-alpha-D-glucuronate <=> UDP-2,3-diacetamido-2,3-dideoxy-alpha-D-mannuronate (R09600, EC 5.1.3.23). Catalysed by UDP-GlcNAc3NAcA epimerase: Y592_05005.

## UDP-Glc biosynthesis, Glc => UDP-Glc (module M00549, partly present)
(1) alpha-D-Glucose => alpha-D-Glucose 6-phosphate. ATP + alpha-D-Glucose <=> ADP + alpha-D-Glucose 6-phosphate (R01786, EC 2.7.1.2). Catalysed by glucokinase: Y592_06605.
(2) alpha-D-Glucose 6-phosphate => D-Glucose 1-phosphate. D-Glucose 1-phosphate <=> alpha-D-Glucose 6-phosphate (R00959, EC 5.4.2.2). Catalysed by phosphoglucomutase: Y592_04710.
(3) D-Glucose 1-phosphate => UDP-glucose. Reaction R00289. No gene is listed for this step.

## Further reactions
D-Glucose 1-phosphate => dTDP-glucose. dTTP + D-Glucose 1-phosphate <=> Diphosphate + dTDP-glucose (R02328, EC 2.7.7.24). Catalysed by glucose-1-phosphate thymidylyltransferase: Y592_04765.
CDP-4-dehydro-6-deoxy-D-glucose => CDP-4-dehydro-3,6-dideoxy-D-glucose. CDP-4-dehydro-3,6-dideoxy-D-glucose + NAD+ + H2O <=> CDP-4-dehydro-6-deoxy-D-glucose + NADH + H+ (R03391, EC 1.17.1.1). Catalysed by CDP-4-dehydro-6-deoxyglucose reductase, E1: Y592_04200.
CDP-4-dehydro-6-deoxy-D-glucose => CDP-4-dehydro-3,6-dideoxy-D-glucose. CDP-4-dehydro-3,6-dideoxy-D-glucose + NADP+ + H2O <=> CDP-4-dehydro-6-deoxy-D-glucose + NADPH + H+ (R03392, EC 1.17.1.1). Catalysed by CDP-4-dehydro-6-deoxyglucose reductase, E1: Y592_04200.
UDP-glucose => UDP-glucuronate. UDP-glucose + H2O + 2 NAD+ <=> UDP-glucuronate + 2 NADH + 2 H+ (R00286, EC 1.1.1.22). Catalysed by UDPglucose 6-dehydrogenase: Y592_04220.
GDP-4-dehydro-6-deoxy-D-mannose => GDP-4-dehydro-3,6-dideoxy-alpha-D-mannose. GDP-4-dehydro-6-deoxy-D-mannose + L-Glutamate <=> GDP-4-dehydro-3,6-dideoxy-alpha-D-mannose + 2-Oxoglutarate + Ammonia (R11409, EC 4.2.1.168). Catalysed by GDP-4-dehydro-6-deoxy-alpha-D-mannose 3-dehydratase: Y592_04200.
alpha-D-Galactose 1-phosphate => UDP-alpha-D-galactose. UDP-glucose + alpha-D-Galactose 1-phosphate <=> D-Glucose 1-phosphate + UDP-alpha-D-galactose (R00955, EC 2.7.7.12). Catalysed by UDPglucose--hexose-1-phosphate uridylyltransferase: Y592_01570.
GDP-4-dehydro-6-deoxy-D-mannose => GDP-L-fucose. GDP-L-fucose + NADP+ <=> GDP-4-dehydro-6-deoxy-D-mannose + NADPH + H+ (R05692, EC 1.1.1.271). Catalysed by GDP-L-fucose synthase: Y592_04205.
UDP-N-acetyl-alpha-D-glucosamine <=> UDP-N-acetyl-D-mannosamine (R00420, EC 5.1.3.14). Catalysed by UDP-N-acetylglucosamine 2-epimerase (non-hydrolysing): Y592_05040.
UDP-glucose <=> UDP-alpha-D-galactose (R00291, EC 5.1.3.2). Catalysed by UDP-glucose 4-epimerase: Y592_01935, Y592_02910.
D-Glucose 1-phosphate => ADP-glucose. ATP + D-Glucose 1-phosphate <=> Diphosphate + ADP-glucose (R00948, EC 2.7.7.27). Catalysed by glucose-1-phosphate adenylyltransferase: Y592_02335, Y592_02340.
alpha-D-Glucose 6-phosphate <=> D-Fructose 6-phosphate (R13199, EC 5.3.1.9). Catalysed by glucose-6-phosphate isomerase: Y592_00775.
D-Fructose => D-Fructose 6-phosphate. ATP + D-Fructose <=> ADP + D-Fructose 6-phosphate (R00760, EC 2.7.1.4). Catalysed by fructokinase: Y592_06210.

## Modules complete in this genome
UDP-L-FucNAc biosynthesis, UDP-GlcNAc => UDP-L-FucNAc (M00923)
UDP-GlcNAc biosynthesis, prokaryotes, Fru-6P => UDP-GlcNAc (M00909)
UDP-MurNAc biosynthesis, Fru-6P => UDP-MurNAc (M00995)
GDP-L-Fuc biosynthesis, GDP-Man => GDP-L-Fuc (M01016)
GDP-D-Rha4N biosynthesis, Fru-6P => GDP-D-Rha4N (M01006)
GDP-Man biosynthesis, Fru-6P => GDP-Man (M01000)
